A KEGG organism pathway
Organism: Mycobacterium tuberculosis CCDC5180 (Prokaryotes > Bacteria > Actinomycetota > Mycobacterium)
Genes are placed on KEGG's reference pathway by orthology. The organism may not use every step.

## Reactions
L-Tyrosine => L-Tyrosyl-tRNA(Tyr). ATP + L-Tyrosine + tRNA(Tyr) <=> AMP + Diphosphate + L-Tyrosyl-tRNA(Tyr) (R02918, EC 6.1.1.1). Catalysed by tyrosyl-tRNA synthetase: CCDC5180_1550.
L-Alanine => L-Alanyl-tRNA. ATP + L-Alanine + tRNA(Ala) <=> AMP + Diphosphate + L-Alanyl-tRNA (R03038, EC 6.1.1.7). Catalysed by alanyl-tRNA synthetase: CCDC5180_2325.
L-Arginine => L-Arginyl-tRNA(Arg). ATP + L-Arginine + tRNA(Arg) <=> AMP + Diphosphate + L-Arginyl-tRNA(Arg) (R03646, EC 6.1.1.19). Catalysed by arginyl-tRNA synthetase: CCDC5180_1187.
L-Asparaginyl-tRNA(Asn) => L-Aspartyl-tRNA(Asn). L-Asparaginyl-tRNA(Asn) + L-Glutamate + Orthophosphate + ADP <=> L-Aspartyl-tRNA(Asn) + L-Glutamine + ATP + H2O (R04212, EC 6.3.5.6). Catalysed by aspartyl-tRNA(Asn)/glutamyl-tRNA(Gln) amidotransferase subunit A: CCDC5180_2731; aspartyl-tRNA(Asn)/glutamyl-tRNA(Gln) amidotransferase subunit B: CCDC5180_2729.
L-Cysteine => L-Cysteinyl-tRNA(Cys). ATP + L-Cysteine + tRNA(Cys) <=> AMP + Diphosphate + L-Cysteinyl-tRNA(Cys) (R03650, EC 6.1.1.16). Catalysed by cysteinyl-tRNA synthetase: CCDC5180_3273.
Glutaminyl-tRNA => L-Glutamyl-tRNA(Gln). Glutaminyl-tRNA + L-Glutamate + Orthophosphate + ADP <=> L-Glutamyl-tRNA(Gln) + L-Glutamine + ATP + H2O (R03905, EC 6.3.5.7). Catalysed by aspartyl-tRNA(Asn)/glutamyl-tRNA(Gln) amidotransferase subunit A: CCDC5180_2731; aspartyl-tRNA(Asn)/glutamyl-tRNA(Gln) amidotransferase subunit B: CCDC5180_2729.
Glycine => Glycyl-tRNA(Gly). ATP + Glycine + tRNA(Gly) <=> AMP + Diphosphate + Glycyl-tRNA(Gly) (R03654, EC 6.1.1.14). Catalysed by glycyl-tRNA synthetase: CCDC5180_2151.
L-Histidine => L-Histidyl-tRNA(His). ATP + L-Histidine + tRNA(His) <=> AMP + Diphosphate + L-Histidyl-tRNA(His) (R03655, EC 6.1.1.21). Catalysed by histidyl-tRNA synthetase: CCDC5180_2349.
L-Isoleucine => L-Isoleucyl-tRNA(Ile). ATP + L-Isoleucine + tRNA(Ile) <=> AMP + Diphosphate + L-Isoleucyl-tRNA(Ile) (R03656, EC 6.1.1.5). Catalysed by isoleucyl-tRNA synthetase: CCDC5180_1420.
L-Leucine => L-Leucyl-tRNA. ATP + L-Leucine + tRNA(Leu) <=> AMP + Diphosphate + L-Leucyl-tRNA (R03657, EC 6.1.1.4). Catalysed by leucyl-tRNA synthetase: CCDC5180_0039.
L-Lysine => L-Lysyl-tRNA. ATP + L-Lysine + tRNA(Lys) <=> AMP + Diphosphate + L-Lysyl-tRNA (R03658, EC 6.1.1.6). Catalysed by lysyl-tRNA synthetase, class II: CCDC5180_1505, CCDC5180_3291.
L-Methionine => L-Methionyl-tRNA. ATP + L-Methionine + tRNA(Met) <=> AMP + Diphosphate + L-Methionyl-tRNA (R03659, EC 6.1.1.10). Catalysed by methionyl-tRNA synthetase: CCDC5180_0923.
L-Methionyl-tRNA + 10-Formyltetrahydrofolate <=> Tetrahydrofolate + N-Formylmethionyl-tRNA (R03940, EC 2.1.2.9). Catalysed by methionyl-tRNA formyltransferase: CCDC5180_1294.
L-Phenylalanine => L-Phenylalanyl-tRNA(Phe). ATP + L-Phenylalanine + tRNA(Phe) <=> AMP + Diphosphate + L-Phenylalanyl-tRNA(Phe) (R03660, EC 6.1.1.20). Catalysed by phenylalanyl-tRNA synthetase alpha chain: CCDC5180_1513; phenylalanyl-tRNA synthetase beta chain: CCDC5180_1514.
L-Proline => L-Prolyl-tRNA(Pro). ATP + L-Proline + tRNA(Pro) <=> AMP + Diphosphate + L-Prolyl-tRNA(Pro) (R03661, EC 6.1.1.15). Catalysed by prolyl-tRNA synthetase: CCDC5180_2574.
L-Serine => L-Seryl-tRNA(Ser). ATP + L-Serine + tRNA(Ser) <=> AMP + Diphosphate + L-Seryl-tRNA(Ser) (R03662, EC 6.1.1.11). Catalysed by seryl-tRNA synthetase: CCDC5180_3512.
L-Threonine => L-Threonyl-tRNA(Thr). ATP + L-Threonine + tRNA(Thr) <=> AMP + Diphosphate + L-Threonyl-tRNA(Thr) (R03663, EC 6.1.1.3). Catalysed by threonyl-tRNA synthetase: CCDC5180_2382.
L-Tryptophan => L-Tryptophanyl-tRNA(Trp). ATP + L-Tryptophan + tRNA(Trp) <=> AMP + Diphosphate + L-Tryptophanyl-tRNA(Trp) (R03664, EC 6.1.1.2). Catalysed by tryptophanyl-tRNA synthetase: CCDC5180_3045.
L-Valine => L-Valyl-tRNA(Val). ATP + L-Valine + tRNA(Val) <=> AMP + Diphosphate + L-Valyl-tRNA(Val) (R03665, EC 6.1.1.9). Catalysed by valyl-tRNA synthetase: CCDC5180_2231.
L-Aspartate => L-Aspartyl-tRNA(Asp). tRNA(Asp) + L-Aspartate + ATP <=> L-Aspartyl-tRNA(Asp) + Diphosphate + AMP (R05577, EC 6.1.1.12). Catalysed by aspartyl-tRNA synthetase: CCDC5180_2341.
L-Glutamate => L-Glutamyl-tRNA(Glu). tRNA(Glu) + L-Glutamate + ATP <=> L-Glutamyl-tRNA(Glu) + Diphosphate + AMP (R05578, EC 6.1.1.17). Catalysed by glutamyl-tRNA synthetase: CCDC5180_2713.
L-Serine => L-Seryl-tRNA(Sec). ATP + L-Serine + tRNA(Sec) <=> AMP + Diphosphate + L-Seryl-tRNA(Sec) (R08218, EC 6.1.1.11). Catalysed by seryl-tRNA synthetase: CCDC5180_3512.

## Other genes on the map
CCDC5180_09270: tRNA-Ala [K14218]
CCDC5180_00110: tRNA-Ala [K14218]
CCDC5180_28280: tRNA-Ala [K14218]
CCDC5180_08530: tRNA-Arg [K14219]
CCDC5180_22930: tRNA-Arg [K14219]
CCDC5180_34950: tRNA-Arg [K14219]
CCDC5180_12040: tRNA-Arg [K14219]
CCDC5180_21650: tRNA-Asn [K14220]
CCDC5180_07710: tRNA-Asp [K14221]
CCDC5180_24440: tRNA-Cys [K14222]
CCDC5180_09490: tRNA-Gln [K14223]
CCDC5180_27510: tRNA-Gln [K14223]
CCDC5180_27500: tRNA-Glu [K14224]
CCDC5180_07700: tRNA-Glu [K14224]
CCDC5180_24430: tRNA-Gly [K14225]
CCDC5180_02960: tRNA-Gly [K14225]
CCDC5180_22730: tRNA-Gly [K14225]
CCDC5180_23190: tRNA-His [K14226]
CCDC5180_00100: tRNA-Ile [K14227]
CCDC5180_00240: tRNA-Leu [K14228]
CCDC5180_09820: tRNA-Leu [K14228]
CCDC5180_19780: tRNA-Leu [K14228]
CCDC5180_12600: tRNA-Leu [K14228]
CCDC5180_15130: tRNA-Leu [K14228]
CCDC5180_23260: tRNA-Lys [K14229]
CCDC5180_07690: tRNA-Lys [K14229]
CCDC5180_05910: tRNA-Met [K14230]
CCDC5180_29460: tRNA-Met [K14230]
CCDC5180_21330: tRNA-Met [K14230]
CCDC5180_07720: tRNA-Phe [K14231]
CCDC5180_22720: tRNA-Pro [K14232]
CCDC5180_34080: tRNA-Pro [K14232]
CCDC5180_16030: tRNA-Pro [K14232]
CCDC5180_35020: tRNA-Ser [K14233]
CCDC5180_34490: tRNA-Ser [K14233]
CCDC5180_34760: tRNA-Ser [K14233]
CCDC5180_34960: tRNA-Ser [K14233]
CCDC5180_05900: tRNA-Thr [K14234]
CCDC5180_06990: tRNA-Thr [K14234]
CCDC5180_33700: tRNA-Thr [K14234]
CCDC5180_05950: tRNA-Trp [K14235]
CCDC5180_05290: tRNA-Tyr [K14236]
CCDC5180_24420: tRNA-Val [K14237]
CCDC5180_24450: tRNA-Val [K14237]
CCDC5180_20720: tRNA-Val [K14237]

The pathway described above: Aminoacyl-tRNA biosynthesis - Mycobacterium tuberculosis CCDC5180
KEGG pathway mtl00970
Class: Genetic Information Processing > Translation
